AGORA2 Escherichia coli p0305293 9: Glycerophospholipid metabolism (part 2 of 2)
Organism: Escherichia coli p0305293 9
190 reactions and 28 genes.

- CDP-1,2-dianteisoheptadecanoylglycerol (14-methyl-hexadecanoyl, anteiso-C17) + Glycerol 3-phosphate → CMP + proton + Phosphatidylglycerophosphate (14-methyl-hexadecanoyl, anteiso-C17) in the cytosol. anteisoheptadecanoyl-CDPdiacylglycerolsn-glycerol-3-phosphate 3-phosphatidyltransferase (EC 2.7.8.5), encoded by ECP03052939_RS10415 or ECP03052939_RS07590. MetaNetX MNXR28717.
- Water + Phosphatidylglycerophosphate (14-methyl-hexadecanoyl, anteiso-C17) → Phosphatidylglycerol (14-methyl-hexadecanoyl, anteiso-C17) + hydrogenphosphate in the cytosol. anteisoheptadecanoyl-Phosphatidylglycerophosphate phosphohydrolase (EC 3.1.3.27), encoded by ECP03052939_RS02060 or ECP03052939_RS07075. MetaNetX MNXR28723.
- CDP-1,2-dianteisoheptadecanoylglycerol (14-methyl-hexadecanoyl, anteiso-C17) + L-serine → CMP + proton + Phosphatidylserine (14-methyl-hexadecanoyl, anteiso-C17) in the cytosol. anteisoheptadecanoyl-CDPdiacylglycerol-serine O-phosphatidyltransferase (EC 2.7.8.8), encoded by ECP03052939_RS13710. MetaNetX MNXR28684.
- proton + Phosphatidylserine (14-methyl-hexadecanoyl, anteiso-C17) → Carbon dioxide + Phosphatidylethanolamine (14-methyl-hexadecanoyl, anteiso-C17) in the cytosol. anteisoheptadecanoyl-phosphatidylserine decarboxylase (EC 4.1.1.65), encoded by ECP03052939_RS22010. MetaNetX MNXR28690.
- Glycerol 3-phosphate + proton + fa1coa,Iso-C14:0 CoA Isotetradecanoyl-CoA → 1-isotetradecanoyl-sn-glycerol 3-phosphate (12-methyl-tridecanoyl, iso-C14) + Coenzyme A in the cytosol. isotetradecanoyl-glycerol-3-phosphate O-acyltransferase (EC 2.3.1.15), encoded by ECP03052939_RS21400 or (ECP03052939_RS16375 and ECP03052939_RS05665). MetaNetX MNXR28664.
- 1-isotetradecanoyl-sn-glycerol 3-phosphate (12-methyl-tridecanoyl, iso-C14) + fa1coa,Iso-C14:0 CoA Isotetradecanoyl-CoA → Coenzyme A + proton + 1,2-diisotetradecanoyl-sn-glycerol 3-phosphate (12-methyl-tridecanoyl, iso-C14) in the cytosol. isotetradecanoyl-1-acylglycerol-3-phosphate O-acyltransferase (EC 2.3.1.51), encoded by ECP03052939_RS16175. MetaNetX MNXR28673.
- CTP + proton + 1,2-diisotetradecanoyl-sn-glycerol 3-phosphate (12-methyl-tridecanoyl, iso-C14) → CDP-1,2-diisotetradecanoylglycerol (12-methyl-tridecanoyl, iso-C14) + Diphosphate in the cytosol. isotetradecanoyl-phosphatidate cytidylyltransferase (EC 2.7.7.41), encoded by ECP03052939_RS07595 or ECP03052939_RS00850. MetaNetX MNXR80503.
- CDP-1,2-diisotetradecanoylglycerol (12-methyl-tridecanoyl, iso-C14) + Glycerol 3-phosphate → CMP + proton + Phosphatidylglycerophosphate (12-methyltridecanoyl, iso-C14) in the cytosol. isotetradecanoyl-CDPdiacylglycerolsn-glycerol-3-phosphate 3-phosphatidyltransferase (EC 2.7.8.5), encoded by ECP03052939_RS07590 or ECP03052939_RS10415. MetaNetX MNXR28718.
- Water + Phosphatidylglycerophosphate (12-methyltridecanoyl, iso-C14) → Phosphatidylglycerol (12-methyltridecanoyl, iso-C14) + hydrogenphosphate in the cytosol. isotetradecanoyl-Phosphatidylglycerophosphate phosphohydrolase (EC 3.1.3.27), encoded by ECP03052939_RS02060 or ECP03052939_RS07075. MetaNetX MNXR28724.
- CDP-1,2-diisotetradecanoylglycerol (12-methyl-tridecanoyl, iso-C14) + L-serine → CMP + proton + Phosphatidylserine (12-methyl-tridecanoyl, iso-C14) in the cytosol. isotetradecanoyl-CDPdiacylglycerol-serine O-phosphatidyltransferase (EC 2.7.8.8), encoded by ECP03052939_RS13710. MetaNetX MNXR28685.
- proton + Phosphatidylserine (12-methyl-tridecanoyl, iso-C14) → Carbon dioxide + Phosphatidylethanolamine (12-methyl-tridecanoyl, iso-C14) in the cytosol. isotetradecanoyl-phosphatidylserine decarboxylase (EC 4.1.1.65), encoded by ECP03052939_RS22010. MetaNetX MNXR28691.
- Glycerol 3-phosphate + proton + fa3coa,Iso-C15:0 CoA Isopentadecanoyl-CoA → 1-isopentadecanoyl-sn-glycerol 3-phosphate (13-methyl-tetradecanoyl, iso-C15) + Coenzyme A in the cytosol. isopentadecanoyl-glycerol-3-phosphate O-acyltransferase (EC 2.3.1.15), encoded by ECP03052939_RS21400 or (ECP03052939_RS05665 and ECP03052939_RS16375). MetaNetX MNXR28665.
- 1-isopentadecanoyl-sn-glycerol 3-phosphate (13-methyl-tetradecanoyl, iso-C15) + fa3coa,Iso-C15:0 CoA Isopentadecanoyl-CoA → Coenzyme A + proton + 1,2-diisopentadecanoyl-sn-glycerol 3-phosphate (13-methyl-tetradecanoyl, iso-C15) in the cytosol. isopentadecanoyl-1-acylglycerol-3-phosphate O-acyltransferase (EC 2.3.1.51), encoded by ECP03052939_RS16175. MetaNetX MNXR28674.
- CTP + proton + 1,2-diisopentadecanoyl-sn-glycerol 3-phosphate (13-methyl-tetradecanoyl, iso-C15) → CDP-1,2-diisopentadecanoylglycerol (13-methyl-tetradecanoyl, iso-C15) + Diphosphate in the cytosol. isopentadecanoyl-phosphatidate cytidylyltransferase (EC 2.7.7.41), encoded by ECP03052939_RS00850 or ECP03052939_RS07595. MetaNetX MNXR80504.
- CDP-1,2-diisopentadecanoylglycerol (13-methyl-tetradecanoyl, iso-C15) + Glycerol 3-phosphate → CMP + proton + Phosphatidylglycerophosphate (13-methyltetradecanoyl, iso-C15) in the cytosol. isopentadecanoyl-CDPdiacylglycerolsn-glycerol-3-phosphate 3-phosphatidyltransferase (EC 2.7.8.5), encoded by ECP03052939_RS07590 or ECP03052939_RS10415. MetaNetX MNXR28719.
- Water + Phosphatidylglycerophosphate (13-methyltetradecanoyl, iso-C15) → Phosphatidylglycerol (13-methyltetradecanoyl, iso-C15) + hydrogenphosphate in the cytosol. isopentadecanoyl-Phosphatidylglycerophosphate phosphohydrolase (EC 3.1.3.27), encoded by ECP03052939_RS02060 or ECP03052939_RS07075. MetaNetX MNXR28725.
- CDP-1,2-diisopentadecanoylglycerol (13-methyl-tetradecanoyl, iso-C15) + L-serine → CMP + proton + Phosphatidylserine (13-methyl-tetradecanoyl, iso-C15) in the cytosol. isopentadecanoyl-CDPdiacylglycerol-serine O-phosphatidyltransferase (EC 2.7.8.8), encoded by ECP03052939_RS13710. MetaNetX MNXR28686.
- proton + Phosphatidylserine (13-methyl-tetradecanoyl, iso-C15) → Carbon dioxide + Phosphatidylethanolamine (13-methyl-tetradecanoyl, iso-C15) in the cytosol. isopentadecanoyl-phosphatidylserine decarboxylase (EC 4.1.1.65), encoded by ECP03052939_RS22010. MetaNetX MNXR28692.
- Glycerol 3-phosphate + proton + fa6coa,Iso-C16:0 CoA Isohexadecanoyl-CoA → 1-isohexadecanoyl-sn-glycerol 3-phosphate (14-methyl-pentadecanoyl, iso-C16) + Coenzyme A in the cytosol. isohexadecanoyl-glycerol-3-phosphate O-acyltransferase (EC 2.3.1.15), encoded by ECP03052939_RS21400 or (ECP03052939_RS16375 and ECP03052939_RS05665). MetaNetX MNXR28667.
- 1-isohexadecanoyl-sn-glycerol 3-phosphate (14-methyl-pentadecanoyl, iso-C16) + fa6coa,Iso-C16:0 CoA Isohexadecanoyl-CoA → Coenzyme A + proton + 1,2-diisohexadecanoyl-sn-glycerol 3-phosphate (14-methyl-pentadecanoyl, iso-C16) in the cytosol. isohexadecanoyl-1-acylglycerol-3-phosphate O-acyltransferase (EC 2.3.1.51), encoded by ECP03052939_RS16175. MetaNetX MNXR28676.
- CTP + proton + 1,2-diisohexadecanoyl-sn-glycerol 3-phosphate (14-methyl-pentadecanoyl, iso-C16) → CDP-1,2-diisohexadecanoylglycerol (14-methyl-pentadecanoyl, iso-C16) + Diphosphate in the cytosol. isohexadecanoyl-phosphatidate cytidylyltransferase (EC 2.7.7.41), encoded by ECP03052939_RS00850 or ECP03052939_RS07595. MetaNetX MNXR80506.
- CDP-1,2-diisohexadecanoylglycerol (14-methyl-pentadecanoyl, iso-C16) + Glycerol 3-phosphate → CMP + proton + Phosphatidylglycerophosphate (14-methylpentadecanoyl, iso-C16) in the cytosol. isohexadecanoyl-CDPdiacylglycerolsn-glycerol-3-phosphate 3-phosphatidyltransferase (EC 2.7.8.5), encoded by ECP03052939_RS07590 or ECP03052939_RS10415. MetaNetX MNXR28721.
- Water + Phosphatidylglycerophosphate (14-methylpentadecanoyl, iso-C16) → Phosphatidylglycerol (14-methylpentadecanoyl, iso-C16) + hydrogenphosphate in the cytosol. isohexadecanoyl-Phosphatidylglycerophosphate phosphohydrolase (EC 3.1.3.27), encoded by ECP03052939_RS02060 or ECP03052939_RS07075. MetaNetX MNXR28727.
- CDP-1,2-diisohexadecanoylglycerol (14-methyl-pentadecanoyl, iso-C16) + L-serine → CMP + proton + Phosphatidylserine (14-methyl-pentadecanoyl, iso-C16) in the cytosol. isohexadecanoyl-CDPdiacylglycerol-serine O-phosphatidyltransferase (EC 2.7.8.8), encoded by ECP03052939_RS13710. MetaNetX MNXR28688.
- proton + Phosphatidylserine (14-methyl-pentadecanoyl, iso-C16) → Carbon dioxide + Phosphatidylethanolamine (14-methyl-pentadecanoyl, iso-C16) in the cytosol. isohexadecanoyl-phosphatidylserine decarboxylase (EC 4.1.1.65), encoded by ECP03052939_RS22010. MetaNetX MNXR28694.
- Glycerol 3-phosphate + fa11coa, Iso-C17:0 CoA Isoheptadecanoyl-CoA → 1-isoheptadecanoyl-sn-glycerol 3-phosphate (15-methyl-hexadecanoyl, iso-C17) + Coenzyme A in the cytosol. isoheptadecanoyl-glycerol-3-phosphate O-acyltransferase (EC 2.3.1.15), encoded by ECP03052939_RS21400 or (ECP03052939_RS05665 and ECP03052939_RS16375). MetaNetX MNXR28662.
- 1-isoheptadecanoyl-sn-glycerol 3-phosphate (15-methyl-hexadecanoyl, iso-C17) + fa11coa, Iso-C17:0 CoA Isoheptadecanoyl-CoA → Coenzyme A + 1,2-diisoheptadecanoyl-sn-glycerol 3-phosphate (15-methyl-hexadecanoyl, iso-C17) in the cytosol. isoheptadecanoyl-1-acylglycerol-3-phosphate O-acyltransferase (EC 2.3.1.51), encoded by ECP03052939_RS16175. MetaNetX MNXR28672.
- CTP + proton + 1,2-diisoheptadecanoyl-sn-glycerol 3-phosphate (15-methyl-hexadecanoyl, iso-C17) → CDP-1,2-diisoheptadecanoylglycerol (15-methyl-hexadecanoyl, iso-C17) + Diphosphate in the cytosol. isoheptadecanoyl-phosphatidate cytidylyltransferase (EC 2.7.7.41), encoded by ECP03052939_RS00850 or ECP03052939_RS07595. MetaNetX MNXR80501.
- CDP-1,2-diisoheptadecanoylglycerol (15-methyl-hexadecanoyl, iso-C17) + Glycerol 3-phosphate → CMP + proton + Phosphatidylglycerophosphate (15-methyl-hexadecanoyl, iso-C17) in the cytosol. isoheptadecanoyl-CDPdiacylglycerolsn-glycerol-3-phosphate 3-phosphatidyltransferase (EC 2.7.8.5), encoded by ECP03052939_RS10415 or ECP03052939_RS07590. MetaNetX MNXR28716.
- Water + Phosphatidylglycerophosphate (15-methyl-hexadecanoyl, iso-C17) → Phosphatidylglycerol (15-methyl-hexadecanoyl, iso-C17) + hydrogenphosphate in the cytosol. isoheptadecanoyl-Phosphatidylglycerophosphate phosphohydrolase (EC 3.1.3.27), encoded by ECP03052939_RS02060 or ECP03052939_RS07075. MetaNetX MNXR28722.
- CDP-1,2-diisoheptadecanoylglycerol (15-methyl-hexadecanoyl, iso-C17) + L-serine → CMP + proton + Phosphatidylserine (15-methyl-hexadecanoyl, iso-C17) in the cytosol. isoheptadecanoyl-CDPdiacylglycerol-serine O-phosphatidyltransferase (EC 2.7.8.8), encoded by ECP03052939_RS13710. MetaNetX MNXR28683.
- proton + Phosphatidylserine (15-methyl-hexadecanoyl, iso-C17) → Carbon dioxide + Phosphatidylethanolamine (15-methyl-hexadecanoyl, iso-C17) in the cytosol. isoheptadecanoyl-phosphatidylserine decarboxylase (EC 4.1.1.65), encoded by ECP03052939_RS22010. MetaNetX MNXR28689.
- Glycerol 3-phosphate + Nicotinamide adenine dinucleotide ⇌ Dihydroxyacetone phosphate + proton + Nicotinamide adenine dinucleotide - reduced in the cytosol. Glycerol-3-Phosphate Dehydrogenase (NAD) (EC 1.1.1.94), encoded by ECP03052939_RS19090. MetaNetX MNXR2438.
- Dihydroxyacetone phosphate + Water → glycerone + hydrogenphosphate in the cytosol. Alkaline Phosphatase (EC 3.1.3.1), encoded by ECP03052939_RS01880. MetaNetX MNXR662.
- Glycerol 3-phosphate + Nicotinamide adenine dinucleotide phosphate → Dihydroxyacetone phosphate + proton + Nicotinamide adenine dinucleotide phosphate - reduced in the cytosol. glycerol-3-phosphate dehydrogenase (NADP) (EC 1.1.1.94), encoded by ECP03052939_RS19090. Rhea 11099; KEGG R00844; MetaNetX MNXR99877.
- Glycerol 3-phosphate + Ubiquinone-8 → Dihydroxyacetone phosphate + Ubiquinol-8 in the cytosol. glycerol-3-phosphate dehydrogenase (ubiquinone-8) (EC 1.1.99.5), encoded by ECP03052939_RS18160 or (ECP03052939_RS12060 and ECP03052939_RS12065). MetaNetX MNXR69074.
- Glycerol 3-phosphate + Menaquinone 8 → Dihydroxyacetone phosphate + Menaquinol 8 in the cytosol. glycerol-3-phosphate dehydrogenase (menaquinone-8) (EC 1.1.99.5), encoded by ECP03052939_RS18160 or (ECP03052939_RS12060 and ECP03052939_RS12065). MetaNetX MNXR26706.
- 2-Demethylmenaquinone 8 + Glycerol 3-phosphate → 2-Demethylmenaquinol 8 + Dihydroxyacetone phosphate in the cytosol. glycerol-3-phosphate dehydrogenase (demethylmenaquinone-8) (EC 1.1.99.5), encoded by ECP03052939_RS18160 or (ECP03052939_RS12065 and ECP03052939_RS12060). MetaNetX MNXR69075.
- Flavin adenine dinucleotide oxidized + Glycerol 3-phosphate → Dihydroxyacetone phosphate + Flavin adenine dinucleotide reduced in the cytosol. glycerol 3 phosphate dehydrogenase FAD irreversible, encoded by ECP03052939_RS12065 or ECP03052939_RS18160 or ECP03052939_RS12060.
- CDP-1,2-ditetradecanoylglycerol + L-serine → CMP + proton + phosphatidylserine (ditetradecanoyl, n-C14:0) in the cytosol. Phosphatidylserine syntase (n-C14:0) (EC 2.7.8.8), encoded by ECP03052939_RS13710. MetaNetX MNXR69813.
- proton + phosphatidylserine (ditetradecanoyl, n-C14:0) → Carbon dioxide + phosphatidylethanolamine (ditetradecanoyl, n-C14:0) in the cytosol. Phosphatidylserine decarboxylase (n-C14:0) (EC 4.1.1.65), encoded by ECP03052939_RS22010. MetaNetX MNXR69802.
- ATP + Coenzyme A + Pimelate → AMP + Pimeloyl-CoA + Diphosphate in the cytosol. 6-carboxyhexanoate-CoA ligase (EC 6.2.1.14), no gene assigned. MetaNetX MNXR1141.
- 1,2-Diacyl-sn-glycerol (didodecanoyl, n-C12:0) + ATP → ADP + proton + 1,2-didodecanoyl-sn-glycerol 3-phosphate in the cytosol. diacylglycerol kinase (n-C12:0) (EC 2.7.1.107), encoded by ECP03052939_RS21405. MetaNetX MNXR94179.
- 1,2-Diacyl-sn-glycerol (ditetradecanoyl, n-C14:0) + ATP → ADP + proton + 1,2-ditetradecanoyl-sn-glycerol 3-phosphate in the cytosol. diacylglycerol kinase (n-C14:0) (EC 2.7.1.107), encoded by ECP03052939_RS21405. MetaNetX MNXR94180.
- 1,2-Diacyl-sn-glycerol (ditetradec-7-enoyl, n-C14:1) + ATP → ADP + proton + 1,2-ditetradec-7-enoyl-sn-glycerol 3-phosphate in the cytosol. diacylglycerol kinase (n-C14:1) (EC 2.7.1.107), encoded by ECP03052939_RS21405. MetaNetX MNXR94181.
- 1,2-Diacyl-sn-glycerol (dihexadecanoyl, n-C16:0) + ATP → ADP + proton + 1,2-dihexadecanoyl-sn-glycerol 3-phosphate in the cytosol. diacylglycerol kinase (n-C16:0) (EC 2.7.1.107), encoded by ECP03052939_RS21405. MetaNetX MNXR82117.
- 1,2-Diacyl-sn-glycerol (dihexadec-9-enoyl, n-C16:1) + ATP → ADP + proton + 1,2-dihexadec-9-enoyl-sn-glycerol 3-phosphate in the cytosol. diacylglycerol kinase (n-C16:1) (EC 2.7.1.107), encoded by ECP03052939_RS21405. MetaNetX MNXR94182.
- 1,2-Diacyl-sn-glycerol (dioctadecanoyl, n-C18:0) + ATP → ADP + proton + 1,2-dioctadecanoyl-sn-glycerol 3-phosphate in the cytosol. diacylglycerol kinase (n-C18:0) (EC 2.7.1.107), encoded by ECP03052939_RS21405. MetaNetX MNXR94183.
- 1,2-Diacyl-sn-glycerol (dioctadec-11-enoyl, n-C18:1) + ATP → ADP + proton + 1,2-dioctadec-11-enoyl-sn-glycerol 3-phosphate in the cytosol. diacylglycerol kinase (n-C18:1) (EC 2.7.1.107), encoded by ECP03052939_RS21405. MetaNetX MNXR94184.
- sn-Glycero-3-phosphocholine + Water → Choline + Glycerol 3-phosphate + proton in the cytosol. Glycerophosphodiester Phosphodiesterase (Glycerophosphocholine) (EC 3.1.4.2, 3.1.4.46), encoded by ECP03052939_RS18265 or ECP03052939_RS12050. Rhea 16064; KEGG R01030; MetaNetX MNXR100410.
- 1,2-Dianteisoheptadecanoyl-sn-glycerol + ATP → ADP + proton + 1,2-dianteisoheptadecanoyl-sn-glycerol 3-phosphate (14-methyl-hexadecanoyl, anteiso-C17) in the cytosol. anteisoheptadecanoyl-Diacylglycerol kinase (EC 2.7.1.107), encoded by ECP03052939_RS21405. MetaNetX MNXR28711.
- 1,2-Dianteisopentadecanoyl-sn-glycerol + ATP → ADP + proton + 1,2-dianteisopentadecanoyl-sn-glycerol 3-phosphate (12-methyl-tetradecanoyl, anteiso-C15) in the cytosol. anteisopentadecanoyl-Diacylglycerol kinase (EC 2.7.1.107), encoded by ECP03052939_RS21405. MetaNetX MNXR28714.
- 1,2-Diisoheptadecanoyl-sn-glycerol + ATP → ADP + proton + 1,2-diisoheptadecanoyl-sn-glycerol 3-phosphate (15-methyl-hexadecanoyl, iso-C17) in the cytosol. isoheptadecanoyl-Diacylglycerol kinase (EC 2.7.1.107), encoded by ECP03052939_RS21405. MetaNetX MNXR28710.
- 1,2-Diisohexadecanoyl-sn-glycerol + ATP → ADP + proton + 1,2-diisohexadecanoyl-sn-glycerol 3-phosphate (14-methyl-pentadecanoyl, iso-C16) in the cytosol. isohexadecanoyl-Diacylglycerol kinase (EC 2.7.1.107), encoded by ECP03052939_RS21405. MetaNetX MNXR28715.
- 1,2-Diisopentadecanoyl-sn-glycerol + ATP → ADP + proton + 1,2-diisopentadecanoyl-sn-glycerol 3-phosphate (13-methyl-tetradecanoyl, iso-C15) in the cytosol. isopentadecanoyl-Diacylglycerol kinase (EC 2.7.1.107), encoded by ECP03052939_RS21405. MetaNetX MNXR28713.
- 1,2-Diisotetradecanoyl-sn-glycerol + ATP → ADP + proton + 1,2-diisotetradecanoyl-sn-glycerol 3-phosphate (12-methyl-tridecanoyl, iso-C14) in the cytosol. isotetradecanoyl-Diacylglycerol kinase (EC 2.7.1.107), encoded by ECP03052939_RS21405. MetaNetX MNXR28712.
- 1-Acyl-sn-glycero-3-phosphoethanolamine (n-C12:0) + Water → laurate + sn-Glycero-3-phosphoethanolamine + proton in the cytosol. Lysophospholipase L1 (2-acylglycerophosphoethanolamine, n-C12:0) (EC 3.1.1.5), encoded by ECP03052939_RS20235. MetaNetX MNXR94194.
- sn-Glycero-3-phosphoethanolamine + Water → Ethanolamine + Glycerol 3-phosphate + proton in the cytosol. Glycerophosphodiester phosphodiesterase (Glycerophosphoethanolamine) (EC 3.1.4.46), encoded by ECP03052939_RS18265 or ECP03052939_RS12050. MetaNetX MNXR2803.
- 1-Acyl-sn-glycero-3-phosphoethanolamine (n-C14:0) + Water → sn-Glycero-3-phosphoethanolamine + proton + tetradecanoate (n-C14:0) in the cytosol. Lysophospholipase L1 (2-acylglycerophosphoethanolamine, n-C14:0) (EC 3.1.1.5), encoded by ECP03052939_RS20235. MetaNetX MNXR3277.
- 1-Acyl-sn-glycero-3-phosphoethanolamine (n-C14:1) + Water → sn-Glycero-3-phosphoethanolamine + proton + tetradecenoate (n-C14:1) in the cytosol. Lysophospholipase L1 (2-acylglycerophosphoethanolamine, n-C14:1) (EC 3.1.1.5), encoded by ECP03052939_RS20235. MetaNetX MNXR94195.
- 1-Acyl-sn-glycero-3-phosphoethanolamine (n-C16:0) + Water → sn-Glycero-3-phosphoethanolamine + proton + Hexadecanoate (n-C16:0) in the cytosol. Lysophospholipase L1 (2-acylglycerophosphoethanolamine, n-C16:0) (EC 3.1.1.5), encoded by ECP03052939_RS20235. MetaNetX MNXR3279.
- 1-Acyl-sn-glycero-3-phosphoethanolamine (n-C16:1) + Water → sn-Glycero-3-phosphoethanolamine + proton + Hexadecenoate (n-C16:1) in the cytosol. Lysophospholipase L1 (2-acylglycerophosphoethanolamine, n-C16:1) (EC 3.1.1.5), encoded by ECP03052939_RS20235. MetaNetX MNXR94196.
- 1-Acyl-sn-glycero-3-phosphoethanolamine (n-C18:0) + Water → sn-Glycero-3-phosphoethanolamine + proton + octadecanoate (n-C18:0) in the cytosol. Lysophospholipase L1 (2-acylglycerophosphoethanolamine, n-C18:0) (EC 3.1.1.5), encoded by ECP03052939_RS20235. MetaNetX MNXR80382.
- 1-Acyl-sn-glycero-3-phosphoethanolamine (n-C18:1) + Water → sn-Glycero-3-phosphoethanolamine + proton + octadecenoate (n-C18:1) in the cytosol. Lysophospholipase L1 (2-acylglycerophosphoethanolamine, n-C18:1) (EC 3.1.1.5), encoded by ECP03052939_RS20235. MetaNetX MNXR80383.
- 1-Acyl-sn-glycero-3-phosphoglycerol (n-C12:0) + Water → laurate + Glycerophosphoglycerol + proton in the cytosol. Lysophospholipase L1 (2-acylglycerophosphoglycerol, n-C12:0) (EC 3.1.1.5), encoded by ECP03052939_RS20235. MetaNetX MNXR94197.
- Glycerophosphoglycerol + Water → Glycerol 3-phosphate + Glycerol + proton in the cytosol. Glycerophosphodiester phosphodiesterase (Glycerophosphoglycerol) (EC 3.1.4.46), encoded by ECP03052939_RS18265 or ECP03052939_RS12050. MetaNetX MNXR69183.
- 1-Acyl-sn-glycero-3-phosphoglycerol (n-C14:0) + Water → Glycerophosphoglycerol + proton + tetradecanoate (n-C14:0) in the cytosol. Lysophospholipase L1 (2-acylglycerophosphoglycerol, n-C14:0) (EC 3.1.1.5), encoded by ECP03052939_RS20235. MetaNetX MNXR94198.
- 1-Acyl-sn-glycero-3-phosphoglycerol (n-C14:1) + Water → Glycerophosphoglycerol + proton + tetradecenoate (n-C14:1) in the cytosol. Lysophospholipase L1 (2-acylglycerophosphoglycerol, n-C14:1) (EC 3.1.1.5), encoded by ECP03052939_RS20235. MetaNetX MNXR94199.
- 1-Acyl-sn-glycero-3-phosphoglycerol (n-C16:0) + Water → Glycerophosphoglycerol + proton + Hexadecanoate (n-C16:0) in the cytosol. Lysophospholipase L1 (2-acylglycerophosphoglycerol, n-C16:0) (EC 3.1.1.5), encoded by ECP03052939_RS20235. MetaNetX MNXR94200.
- 1-Acyl-sn-glycero-3-phosphoglycerol (n-C16:1) + Water → Glycerophosphoglycerol + proton + Hexadecenoate (n-C16:1) in the cytosol. Lysophospholipase L1 (2-acylglycerophosphoglycerol, n-C16:1) (EC 3.1.1.5), encoded by ECP03052939_RS20235. MetaNetX MNXR94201.
- 1-Acyl-sn-glycero-3-phosphoglycerol (n-C18:0) + Water → Glycerophosphoglycerol + proton + octadecanoate (n-C18:0) in the cytosol. Lysophospholipase L1 (2-acylglycerophosphoglycerol, n-C18:0) (EC 3.1.1.5), encoded by ECP03052939_RS20235. MetaNetX MNXR94202.
- 1-Acyl-sn-glycero-3-phosphoglycerol (n-C18:1) + Water → Glycerophosphoglycerol + proton + octadecenoate (n-C18:1) in the cytosol. Lysophospholipase L1 (2-acylglycerophosphoglycerol, n-C18:1) (EC 3.1.1.5), encoded by ECP03052939_RS20235. MetaNetX MNXR69346.
- 2-dodecanoyl-sn-glycerol 3-phosphate + Water → laurate + Glycerol 3-phosphate + 2 proton in the cytosol. Lysophospholipase L2 (2-acylglycerophosphotidate, n-C12:0) (EC 3.1.1.5), encoded by ECP03052939_RS20235. MetaNetX MNXR69347.
- 2-tetradecanoyl-sn-glycerol 3-phosphate + Water → Glycerol 3-phosphate + 2 proton + tetradecanoate (n-C14:0) in the cytosol. Lysophospholipase L2 (2-acylglycerophosphotidate, n-C14:0) (EC 3.1.1.5), encoded by ECP03052939_RS20235. MetaNetX MNXR69348.
- 2-tetradec-7-enoyl-sn-glycerol 3-phosphate + Water → Glycerol 3-phosphate + 2 proton + tetradecenoate (n-C14:1) in the cytosol. Lysophospholipase L2 (2-acylglycerophosphotidate, n-C14:1) (EC 3.1.1.5), encoded by ECP03052939_RS20235. MetaNetX MNXR69349.
- 2-hexadecanoyl-sn-glycerol 3-phosphate + Water → Glycerol 3-phosphate + 2 proton + Hexadecanoate (n-C16:0) in the cytosol. Lysophospholipase L2 (2-acylglycerophosphotidate, n-C16:0) (EC 3.1.1.5), encoded by ECP03052939_RS20235. MetaNetX MNXR83224.
- 2-hexadec-9-enoyl-sn-glycerol 3-phosphate + Water → Glycerol 3-phosphate + 2 proton + Hexadecenoate (n-C16:1) in the cytosol. Lysophospholipase L2 (2-acylglycerophosphotidate, n-C16:1) (EC 3.1.1.5), encoded by ECP03052939_RS20235. MetaNetX MNXR80385.
- 2-octadecanoyl-sn-glycerol 3-phosphate + Water → Glycerol 3-phosphate + 2 proton + octadecanoate (n-C18:0) in the cytosol. Lysophospholipase L2 (2-acylglycerophosphotidate, n-C18:0) (EC 3.1.1.5), encoded by ECP03052939_RS20235. MetaNetX MNXR83225.
- 2-octadec-11-enoyl-sn-glycerol 3-phosphate + Water → Glycerol 3-phosphate + 2 proton + octadecenoate (n-C18:1) in the cytosol. Lysophospholipase L2 (2-acylglycerophosphotidate, n-C18:1) (EC 3.1.1.5), encoded by ECP03052939_RS20235. MetaNetX MNXR69352.
- 2-Acyl-sn-glycero-3-phosphoethanolamine (n-C12:0) + Water → laurate + sn-Glycero-3-phosphoethanolamine + proton in the cytosol. Lysophospholipase L2 (2-acylglycerophosphoethanolamine, n-C12:0) (EC 3.1.1.5), encoded by ECP03052939_RS20235. MetaNetX MNXR94217.
- 2-Acyl-sn-glycero-3-phosphoethanolamine (n-C14:0) + Water → sn-Glycero-3-phosphoethanolamine + proton + tetradecanoate (n-C14:0) in the cytosol. Lysophospholipase L2 (2-acylglycerophosphoethanolamine, n-C14:0) (EC 3.1.1.5), encoded by ECP03052939_RS20235. MetaNetX MNXR3312.
- 2-Acyl-sn-glycero-3-phosphoethanolamine (n-C14:1) + Water → sn-Glycero-3-phosphoethanolamine + proton + tetradecenoate (n-C14:1) in the cytosol. Lysophospholipase L2 (2-acylglycerophosphoethanolamine, n-C14:1) (EC 3.1.1.5), encoded by ECP03052939_RS20235. MetaNetX MNXR94218.
- 2-Acyl-sn-glycero-3-phosphoethanolamine (n-C16:0) + Water → sn-Glycero-3-phosphoethanolamine + proton + Hexadecanoate (n-C16:0) in the cytosol. Lysophospholipase L2 (2-acylglycerophosphoethanolamine, n-C16:0) (EC 3.1.1.5), encoded by ECP03052939_RS20235. MetaNetX MNXR69370.
- 2-Acyl-sn-glycero-3-phosphoethanolamine (n-C16:1) + Water → sn-Glycero-3-phosphoethanolamine + proton + Hexadecenoate (n-C16:1) in the cytosol. Lysophospholipase L2 (2-acylglycerophosphoethanolamine, n-C16:1) (EC 3.1.1.5), encoded by ECP03052939_RS20235. MetaNetX MNXR94219.
- 2-Acyl-sn-glycero-3-phosphoethanolamine (n-C18:0) + Water → sn-Glycero-3-phosphoethanolamine + proton + octadecanoate (n-C18:0) in the cytosol. Lysophospholipase L2 (2-acylglycerophosphoethanolamine, n-C18:0) (EC 3.1.1.5), encoded by ECP03052939_RS20235. MetaNetX MNXR69371.
- 2-Acyl-sn-glycero-3-phosphoethanolamine (n-C18:1) + Water → sn-Glycero-3-phosphoethanolamine + proton + octadecenoate (n-C18:1) in the cytosol. Lysophospholipase L2 (2-acylglycerophosphoethanolamine, n-C18:1) (EC 3.1.1.5), encoded by ECP03052939_RS20235. MetaNetX MNXR94220.
- 2-Acyl-sn-glycero-3-phosphoglycerol (n-C12:0) + Water → laurate + Glycerophosphoglycerol + proton in the cytosol. Lysophospholipase L2 (2-acylglycerophosphoglycerol, n-C12:0) (EC 3.1.1.5), encoded by ECP03052939_RS20235. MetaNetX MNXR94221.
- 2-Acyl-sn-glycero-3-phosphoglycerol (n-C14:0) + Water → Glycerophosphoglycerol + proton + tetradecanoate (n-C14:0) in the cytosol. Lysophospholipase L2 (2-acylglycerophosphoglycerol, n-C14:0) (EC 3.1.1.5), encoded by ECP03052939_RS20235. MetaNetX MNXR94222.
- 2-Acyl-sn-glycero-3-phosphoglycerol (n-C14:1) + Water → Glycerophosphoglycerol + proton + tetradecenoate (n-C14:1) in the cytosol. Lysophospholipase L2 (2-acylglycerophosphoglycerol, n-C14:1) (EC 3.1.1.5), encoded by ECP03052939_RS20235. MetaNetX MNXR94223.
- 2-Acyl-sn-glycero-3-phosphoglycerol (n-C16:0) + Water → Glycerophosphoglycerol + proton + Hexadecanoate (n-C16:0) in the cytosol. Lysophospholipase L2 (2-acylglycerophosphoglycerol, n-C16:0) (EC 3.1.1.5), encoded by ECP03052939_RS20235. MetaNetX MNXR94224.
- 2-Acyl-sn-glycero-3-phosphoglycerol (n-C16:1) + Water → Glycerophosphoglycerol + proton + Hexadecenoate (n-C16:1) in the cytosol. Lysophospholipase L2 (2-acylglycerophosphoglycerol, n-C16:1) (EC 3.1.1.5), encoded by ECP03052939_RS20235. MetaNetX MNXR94225.
- 2-Acyl-sn-glycero-3-phosphoglycerol (n-C18:0) + Water → Glycerophosphoglycerol + proton + octadecanoate (n-C18:0) in the cytosol. Lysophospholipase L2 (2-acylglycerophosphoglycerol, n-C18:0) (EC 3.1.1.5), encoded by ECP03052939_RS20235. MetaNetX MNXR94226.
- 2-Acyl-sn-glycero-3-phosphoglycerol (n-C18:1) + Water → Glycerophosphoglycerol + proton + octadecenoate (n-C18:1) in the cytosol. Lysophospholipase L2 (2-acylglycerophosphoglycerol, n-C18:1) (EC 3.1.1.5), encoded by ECP03052939_RS20235. MetaNetX MNXR94227.